# Galactose metabolism - Cutibacterium acnes SK137
KEGG pathway pak00052
Organism: Cutibacterium acnes SK137 (Prokaryotes > Bacteria > Actinomycetota > Cutibacterium)
The steps and any description are KEGG's general ones. This genome's genes are matched to them by orthology.
Class: Metabolism > Carbohydrate metabolism

## Galactose degradation, Leloir pathway, galactose => alpha-D-glucose-1P (module M00632, partly present)
1) D-Galactose <=> alpha-D-Galactose (R10619, EC 5.1.3.3). Catalysed by aldose 1-epimerase: HMPREF0675_4074.
2) alpha-D-Galactose => alpha-D-Galactose 1-phosphate. ATP + alpha-D-Galactose <=> ADP + alpha-D-Galactose 1-phosphate (R01092, EC 2.7.1.6). Catalysed by galactokinase: HMPREF0675_5364, galK (HMPREF0675_5262).
3) alpha-D-Galactose 1-phosphate + UDP-glucose <=> UDP-alpha-D-galactose + D-Glucose 1-phosphate. Reaction R00955. No gene is listed for this step.
4) UDP-alpha-D-galactose <=> UDP-glucose. UDP-glucose <=> UDP-alpha-D-galactose (R00291, EC 5.1.3.2). Catalysed by UDP-glucose 4-epimerase: galE (HMPREF0675_3069).

## Further reactions
* D-Tagatose 6-phosphate <=> D-Tagatose 1,6-bisphosphate. D-Tagatose 6-phosphate + ATP <=> D-Tagatose 1,6-bisphosphate + ADP (R03236, EC 2.7.1.11). Catalysed by 6-phosphofructokinase 1: HMPREF0675_5342; 6-phosphofructokinase 2: pfkB (HMPREF0675_3156); ATP-dependent phosphofructokinase / diphosphate-dependent phosphofructokinase: HMPREF0675_3093.
* D-Tagatose 6-phosphate <=> D-Tagatose 1,6-bisphosphate. CTP + D-Tagatose 6-phosphate <=> CDP + D-Tagatose 1,6-bisphosphate (R03237, EC 2.7.1.11). Catalysed by 6-phosphofructokinase 1: HMPREF0675_5342; 6-phosphofructokinase 2: pfkB.
* D-Tagatose 6-phosphate <=> D-Tagatose 1,6-bisphosphate. UTP + D-Tagatose 6-phosphate <=> UDP + D-Tagatose 1,6-bisphosphate (R03238, EC 2.7.1.11). Catalysed by 6-phosphofructokinase 1: HMPREF0675_5342; 6-phosphofructokinase 2: pfkB.
* D-Tagatose 6-phosphate <=> D-Tagatose 1,6-bisphosphate. ITP + D-Tagatose 6-phosphate <=> IDP + D-Tagatose 1,6-bisphosphate (R03239, EC 2.7.1.11). Catalysed by 6-phosphofructokinase 1: HMPREF0675_5342; 6-phosphofructokinase 2: pfkB.
* Galactitol => Galactitol 1-phosphate. Galactitol + Protein N(pi)-phospho-L-histidine <=> Galactitol 1-phosphate + Protein histidine (R05570, EC 2.7.1.200). Catalysed by galactitol PTS system EIIA component: HMPREF0675_3020, HMPREF0675_3406; galactitol PTS system EIIB component: HMPREF0675_3023, HMPREF0675_3397, HMPREF0675_3407; galactitol PTS system EIIC component: HMPREF0675_3022.
* Lactose => alpha-D-Glucose + D-Galactose. Lactose + H2O <=> alpha-D-Glucose + D-Galactose (R01678, EC 3.2.1.23). Catalysed by beta-galactosidase: HMPREF0675_4752.
* alpha-D-Glucose <=> alpha-D-Glucose 6-phosphate. ATP + alpha-D-Glucose <=> ADP + alpha-D-Glucose 6-phosphate (R01786, EC 2.7.1.2). Catalysed by glucokinase: HMPREF0675_3791.
* Galactan => D-Galactose. Galactan + H2O <=> D-Galactose + Galactan (R01105, EC 3.2.1.23). Catalysed by beta-galactosidase: HMPREF0675_4752.
* Sucrose => D-Glucose + D-Fructose. Sucrose + H2O <=> D-Fructose + D-Glucose (R00801, EC 3.2.1.20). Catalysed by alpha-glucosidase: HMPREF0675_4668, HMPREF0675_5412.
* D-Glucose 1-phosphate <=> UDP-glucose. UTP + D-Glucose 1-phosphate <=> Diphosphate + UDP-glucose (R00289, EC 2.7.7.9). Catalysed by UTP--glucose-1-phosphate uridylyltransferase: HMPREF0675_3534.
* D-Glucose 1-phosphate <=> alpha-D-Glucose 6-phosphate (R00959, EC 5.4.2.2). Catalysed by phosphoglucomutase: pgm (HMPREF0675_4167).
